Pathway: Pyrimidine metabolism - Synechococcus sp. LA31
KEGG pathway synl00240
Organism: Synechococcus sp. LA31 (Prokaryotes > Bacteria > Cyanobacteriota > Synechococcus)
Derived from the reference map by orthology, which does not show that the pathway is active here.
Only part of this genome's gene assignments is listed here.
Class: Metabolism > Nucleotide metabolism

Pyrimidine ribonucleotide biosynthesis, UMP => UDP/UTP,CDP/CTP (module M00052, complete in this genome):
Step 1: UMP <=> UDP. ATP + UMP <=> ADP + UDP (R00158, EC 2.7.4.22). Catalysed by uridylate kinase: pyrH (KJJ24_02890).
Step 2: UDP <=> UTP. ATP + UDP <=> ADP + UTP (R00156, EC 2.7.4.6). Catalysed by nucleoside-diphosphate kinase: ndk (KJJ24_12745).
Step 3: UTP => CTP. ATP + UTP + Ammonia <=> ADP + Orthophosphate + CTP (R00571, EC 6.3.4.2). Catalysed by CTP synthase: KJJ24_12390. Alternatively: ATP + UTP + L-Glutamine + H2O <=> ADP + Orthophosphate + CTP + L-Glutamate (R00573, EC 6.3.4.2). Catalysed by CTP synthase: KJJ24_12390.
Step 4: CTP <=> CDP. ATP + CDP <=> ADP + CTP (R00570, EC 2.7.4.6). Catalysed by nucleoside-diphosphate kinase: ndk.

De novo pyrimidine biosynthesis, glutamine (+ PRPP) => UMP (module M00051, partly present):
Step 1: L-Glutamine => Carbamoyl phosphate. 2 ATP + L-Glutamine + HCO3- + H2O <=> 2 ADP + Orthophosphate + L-Glutamate + Carbamoyl phosphate (R00575, EC 6.3.5.5). Catalysed by carbamoyl-phosphate synthase large subunit: carB (KJJ24_06160); carbamoyl-phosphate synthase small subunit: carA (KJJ24_03525).
Step 2: Carbamoyl phosphate => N-Carbamoyl-L-aspartate. Carbamoyl phosphate + L-Aspartate <=> Orthophosphate + N-Carbamoyl-L-aspartate (R01397, EC 2.1.3.2). Catalysed by aspartate carbamoyltransferase catalytic subunit: KJJ24_01200, KJJ24_10160.
Step 3: N-Carbamoyl-L-aspartate <=> (S)-Dihydroorotate. (S)-Dihydroorotate + H2O <=> N-Carbamoyl-L-aspartate (R01993, EC 3.5.2.3). Catalysed by dihydroorotase: KJJ24_02935, pyrC (KJJ24_06060).
Step 4: (S)-Dihydroorotate <=> Orotate. (S)-Dihydroorotate + Fumarate <=> Orotate + Succinate (R01867, EC 1.3.98.1). Catalysed by dihydroorotate dehydrogenase (fumarate): KJJ24_02775. Alternatively: (S)-Dihydroorotate + Quinone <=> Orotate + Hydroquinone (R01868, EC 1.3.5.2). Catalysed by dihydroorotate dehydrogenase: KJJ24_12875.
Step 5: Orotate + 5-Phospho-alpha-D-ribose 1-diphosphate <=> Orotidine 5'-phosphate. Orotidine 5'-phosphate + Diphosphate <=> Orotate + 5-Phospho-alpha-D-ribose 1-diphosphate (R01870, EC 2.4.2.10). Catalysed by orotate phosphoribosyltransferase: KJJ24_10505; uridine monophosphate synthetase: KJJ24_04685.
Step 6: Orotidine 5'-phosphate => UMP. Orotidine 5'-phosphate <=> UMP + CO2 (R00965, EC 4.1.1.23). Catalysed by orotidine-5'-phosphate decarboxylase: pyrF (KJJ24_14750); uridine monophosphate synthetase: KJJ24_04685.

Pyrimidine deoxyribonucleotide biosynthesis, UDP => dTTP (module M00938, partly present):
Step 1: UDP => dUDP. Reaction R02018.
Step 2: dUDP <=> dUTP. ATP + dUDP <=> ADP + dUTP (R02331, EC 2.7.4.6). Catalysed by nucleoside-diphosphate kinase: ndk.
Step 3: dUTP => dUMP. Reaction R02100.
Step 4: dUMP => dTMP. 5,10-Methylenetetrahydrofolate + dUMP + NADPH + H+ <=> Tetrahydrofolate + dTMP + NADP+ (R06613, EC 2.1.1.148). Catalysed by thymidylate synthase (FAD): thyX (KJJ24_10285).
Step 5: dTMP => dTDP. ATP + dTMP <=> ADP + dTDP (R02094, EC 2.7.4.9). Catalysed by dTMP kinase: tmk (KJJ24_13495).
Step 6: dTDP <=> dTTP. ATP + dTDP <=> ADP + dTTP (R02093, EC 2.7.4.6). Catalysed by nucleoside-diphosphate kinase: ndk.

Further reactions:
* 3-Ureidopropionate => beta-Alanine. 3-Ureidopropionate + H2O <=> beta-Alanine + CO2 + Ammonia (R00905, EC 3.5.1.6). Catalysed by beta-ureidopropionase / N-carbamoyl-L-amino-acid hydrolase: KJJ24_01190.
* (R)-3-Ureidoisobutyrate => (R)-3-Amino-2-methylpropanoate. (R)-3-Ureidoisobutyrate + H2O <=> (R)-3-Amino-2-methylpropanoate + CO2 + Ammonia (R04666, EC 3.5.1.6). Catalysed by beta-ureidopropionase / N-carbamoyl-L-amino-acid hydrolase: KJJ24_01190.
* Uracil => UMP. UMP + Diphosphate <=> Uracil + 5-Phospho-alpha-D-ribose 1-diphosphate (R00966, EC 2.4.2.9). Catalysed by uracil phosphoribosyltransferase: upp (KJJ24_03950); pyrimidine operon attenuation protein / uracil phosphoribosyltransferase: pyrR (KJJ24_14485).
* UMP => Uridine. UMP + H2O <=> Uridine + Orthophosphate (R00963, EC 3.1.3.5). Catalysed by 5'/3'-nucleotidase: surE (KJJ24_00080).
* dUMP => dUDP. ATP + dUMP <=> ADP + dUDP (R02098, EC 2.7.4.9). Catalysed by dTMP kinase: tmk.
* dUMP => Deoxyuridine. dUMP + H2O <=> Deoxyuridine + Orthophosphate (R02102, EC 3.1.3.5). Catalysed by 5'/3'-nucleotidase: surE.
* dTMP => Thymidine. dTMP + H2O <=> Thymidine + Orthophosphate (R01569, EC 3.1.3.5). Catalysed by 5'/3'-nucleotidase: surE.
* dTTP => dTMP. dTTP + H2O <=> dTMP + Diphosphate (R11323, EC 3.6.1.-). Catalysed by nucleoside triphosphate pyrophosphatase: maf (KJJ24_00250).
* UTP => UMP. UTP + H2O <=> UMP + Diphosphate (R00662, EC 3.6.1.-). Catalysed by nucleoside triphosphate pyrophosphatase: maf.
* UTP => dUTP. dUTP + Thioredoxin disulfide + H2O <=> UTP + Thioredoxin (R02023, EC 1.17.4.2). Catalysed by ribonucleotide reductase, class II: nrdJ (KJJ24_05620).
* CTP => CMP. CTP + H2O <=> CMP + Diphosphate (R00515, EC 3.6.1.-). Catalysed by nucleoside triphosphate pyrophosphatase: maf.
* Cytosine => Uracil. Cytosine + H2O <=> Uracil + Ammonia (R00974, EC 3.5.4.1). Catalysed by cytosine/creatinine deaminase: KJJ24_07975; cytosine/creatinine deaminase: KJJ24_14050.
* CMP => Cytidine. CMP + H2O <=> Cytidine + Orthophosphate (R00511, EC 3.1.3.5). Catalysed by 5'/3'-nucleotidase: surE.
* CMP <=> CDP. ATP + CMP <=> ADP + CDP (R00512, EC 2.7.4.25). Catalysed by pantoate ligase / CMP/dCMP kinase: KJJ24_09595.
* dCDP <=> dCTP. ATP + dCDP <=> ADP + dCTP (R02326, EC 2.7.4.6). Catalysed by nucleoside-diphosphate kinase: ndk.
* dCMP => Deoxycytidine. dCMP + H2O <=> Deoxycytidine + Orthophosphate (R01664, EC 3.1.3.5). Catalysed by 5'/3'-nucleotidase: surE.
* dCMP <=> dCDP. ATP + dCMP <=> ADP + dCDP (R01665, EC 2.7.4.25). Catalysed by pantoate ligase / CMP/dCMP kinase: KJJ24_09595.
* 2'-Deoxy-5-hydroxymethylcytidine-5'-diphosphate => 2'-Deoxy-5-hydroxymethylcytidine-5'-triphosphate. 2'-Deoxy-5-hydroxymethylcytidine-5'-diphosphate + ATP <=> 2'-Deoxy-5-hydroxymethylcytidine-5'-triphosphate + ADP (R00139, EC 2.7.4.6). Catalysed by nucleoside-diphosphate kinase: ndk.
* dCTP => dUTP. dCTP + H2O <=> dUTP + Ammonia (R02325, EC 3.5.4.13). Catalysed by dCTP deaminase: KJJ24_10290.
* CTP => dCTP. dCTP + Thioredoxin disulfide + H2O <=> CTP + Thioredoxin (R02022, EC 1.17.4.2). Catalysed by ribonucleotide reductase, class II: nrdJ.
* 5-Methylcytosine => Thymine. 5-Methylcytosine + H2O <=> Thymine + Ammonia (R01411, EC 3.5.4.1). Catalysed by cytosine/creatinine deaminase: KJJ24_07975; cytosine/creatinine deaminase: KJJ24_14050.
* 3'-UMP => Uridine. 3'-UMP + H2O <=> Uridine + Orthophosphate (R01877, EC 3.1.3.6). Catalysed by 5'/3'-nucleotidase: surE.
* 3'-CMP => Cytidine. 3'-CMP + H2O <=> Cytidine + Orthophosphate (R02370, EC 3.1.3.6). Catalysed by 5'/3'-nucleotidase: surE.

Modules complete in this genome:
* Pyrimidine ribonucleotide biosynthesis, UMP => UDP/UTP,CDP/CTP (M00052)
